KB18 (AGStecher/OMM12-Resource): C4 photosynthetic carbon assimilation cycle, NADP-ME type
Organism: Acutalibacter muris
3 reactions and 4 genes.

- NADP + L-Malate => CO2 + Pyruvate + NADPH in the cytosol. (S)-Malate:NADP+ oxidoreductase(oxaloacetate-decarboxylating) (EC 1.1.1.40), encoded by QQR31802_1.
- Pyruvate + ATP + Phosphate => 2 H+ + AMP + PPi + Phosphoenolpyruvate in the cytosol. ATP:pyruvate,phosphate phosphotransferase (EC 2.7.9.1), encoded by QQR28717_1.
- H+ + Oxaloacetate => CO2 + Pyruvate in the cytosol. oxaloacetate carboxy-lyase (pyruvate-forming) (EC 4.1.1.112, 4.1.1.3, 7.2.4.2), encoded by (QQR28863_1 and QQR28864_1) or QQR31802_1.